Pathway: Cysteine and methionine metabolism - Corynebacterium pseudotuberculosis 42/02-A
KEGG pathway cos00270
Organism: Corynebacterium pseudotuberculosis 42/02-A (Prokaryotes > Bacteria > Actinomycetota > Corynebacterium)
Projected from a reference pathway through KEGG orthologs, so not all of it need apply to this organism.
Class: Metabolism > Amino acid metabolism

[Cysteine biosynthesis, serine => cysteine (module M00021, complete in this genome)]
1) L-Serine <=> O-Acetyl-L-serine. L-Serine + Acetyl-CoA <=> O-Acetyl-L-serine + CoA (R00586, EC 2.3.1.30). Catalysed by serine O-acetyltransferase: cysE (Cp4202_1689).
2) O-Acetyl-L-serine + Hydrogen sulfide => L-Cysteine. O-Acetyl-L-serine + Hydrogen sulfide <=> L-Cysteine + Acetate (R00897, EC 2.5.1.47). Catalysed by cysteine synthase: cysK (Cp4202_1688).

[Methionine biosynthesis, aspartate => homoserine => methionine (module M00017, partly present)]
1) L-Aspartate => 4-Phospho-L-aspartate. ATP + L-Aspartate <=> ADP + 4-Phospho-L-aspartate (R00480, EC 2.7.2.4). Catalysed by aspartate kinase: lysC (Cp4202_0167).
2) 4-Phospho-L-aspartate => L-Aspartate 4-semialdehyde. L-Aspartate 4-semialdehyde + Orthophosphate + NADP+ <=> 4-Phospho-L-aspartate + NADPH + H+ (R02291, EC 1.2.1.11). Catalysed by aspartate-semialdehyde dehydrogenase: asd (Cp4202_0169).
3) L-Aspartate 4-semialdehyde <=> L-Homoserine. L-Homoserine + NAD+ <=> L-Aspartate 4-semialdehyde + NADH + H+ (R01773, EC 1.1.1.3). Catalysed by homoserine dehydrogenase: thrA (Cp4202_0824). Alternatively: L-Homoserine + NADP+ <=> L-Aspartate 4-semialdehyde + NADPH + H+ (R01775, EC 1.1.1.3). Catalysed by homoserine dehydrogenase: thrA.
4) L-Homoserine <=> O-Succinyl-L-homoserine. Reaction R01777. No gene is listed for this step.
5) O-Succinyl-L-homoserine => L-Cystathionine. Reaction R03260. No gene is listed for this step.
6) From the product of step 3: L-Homoserine => O-Phospho-L-homoserine. ATP + L-Homoserine <=> ADP + O-Phospho-L-homoserine (R01771, EC 2.7.1.39). Catalysed by homoserine kinase: thrB (Cp4202_0825).
7) O-Phospho-L-homoserine => L-Cystathionine. Reaction R13363. No gene is listed for this step.
8) L-Cystathionine => L-Homocysteine. Reaction R01286. No gene is listed for this step.
9) L-Homocysteine => L-Methionine. 5-Methyltetrahydrofolate + L-Homocysteine <=> Tetrahydrofolate + L-Methionine (R00946, EC 2.1.1.13). Catalysed by 5-methyltetrahydrofolate--homocysteine methyltransferase: metH (Cp4202_1039).

[Methionine degradation (module M00035, partly present)]
1) L-Methionine => S-Adenosyl-L-methionine. Orthophosphate + Diphosphate + S-Adenosyl-L-methionine <=> ATP + L-Methionine + H2O (R00177, EC 2.5.1.6). Catalysed by S-adenosylmethionine synthetase: metK (Cp4202_1113).
2) S-Adenosyl-L-methionine => S-Adenosyl-L-homocysteine. Reaction R04858. No gene is listed for this step.
3) S-Adenosyl-L-homocysteine => L-Homocysteine. S-Adenosyl-L-homocysteine + H2O <=> Adenosine + L-Homocysteine (R00192, EC 3.13.2.1). Catalysed by adenosylhomocysteinase: ahcY (Cp4202_0508).
4) L-Serine + L-Homocysteine => L-Cystathionine. L-Serine + L-Homocysteine <=> L-Cystathionine + H2O (R01290, EC 4.2.1.22). Catalysed by cystathionine beta-synthase: cbs (Cp4202_0613).

[Further reactions]
* 5'-Methylthioadenosine => S-Methyl-5-thio-D-ribose 1-phosphate. 5'-Methylthioadenosine + Orthophosphate <=> Adenine + S-Methyl-5-thio-D-ribose 1-phosphate (R01402, EC 2.4.2.28). Catalysed by purine-nucleoside/S-methyl-5'-thioadenosine phosphorylase / adenosine deaminase: Cp4202_1377.
* 2-Oxobutanoate <=> (S)-2-Aminobutanoate. (S)-2-Aminobutanoate + 2-Oxoglutarate <=> 2-Oxobutanoate + L-Glutamate (R10991, EC 2.6.1.42). Catalysed by branched-chain amino acid aminotransferase: ilvE (Cp4202_1422).
* Mercaptopyruvate => 3-Mercaptolactate. 3-Mercaptolactate + NAD+ <=> Mercaptopyruvate + NADH + H+ (R03104, EC 1.1.1.27). Catalysed by L-lactate dehydrogenase: ldh (Cp4202_0300), ldh (Cp4202_1985).
* Mercaptopyruvate => Pyruvate. Mercaptopyruvate + Thioredoxin <=> Hydrogen sulfide + Pyruvate + Thioredoxin disulfide (R03105, EC 2.8.1.2). Catalysed by thiosulfate/3-mercaptopyruvate sulfurtransferase: cysA (Cp4202_0472).
* L-Serine => Dehydroalanine. L-Serine <=> Dehydroalanine + H2O (R00590, EC 4.3.1.17). Catalysed by L-serine dehydratase: sdaA (Cp4202_0363), sdaB (Cp4202_1149).
* O-Phospho-L-serine <=> 3-Phosphonooxypyruvate. O-Phospho-L-serine + 2-Oxoglutarate <=> 3-Phosphonooxypyruvate + L-Glutamate (R04173, EC 2.6.1.52). Catalysed by phosphoserine aminotransferase: serC (Cp4202_0598).
* 3-Phosphonooxypyruvate <=> 3-Phospho-D-glycerate. 3-Phospho-D-glycerate + NAD+ <=> 3-Phosphonooxypyruvate + NADH + H+ (R01513, EC 1.1.1.95). Catalysed by D-3-phosphoglycerate dehydrogenase / 2-oxoglutarate reductase: serA (Cp4202_0886).
* O-Phospho-L-serine => L-Cysteine. O-Phospho-L-serine + Hydrogen sulfide <=> L-Cysteine + Orthophosphate (R07274, EC 2.5.1.47). Catalysed by cysteine synthase: cysK.
* (2R)-3-Sulfolactate <=> 3-Sulfopyruvate. (2R)-3-Sulfolactate + NAD+ <=> 3-Sulfopyruvate + NADH + H+ (R07136, EC 1.1.1.37). Catalysed by malate dehydrogenase: mdh (Cp4202_1585).

[Modules complete in this genome]
* Cysteine biosynthesis, serine => cysteine (M00021)
